Path2Models BMID000000141732: One carbon pool by folate
Organism: Pasteurella multocida (strain HN06)
24 reactions and 12 genes.
The model assigns no subsystems; reactions are grouped by the KEGG pathway of their KEGG reaction, so a group may be only a fragment of its pathway. Arrows are two-way because the pipeline did not curate directions.

reaction | equation | compartment | EC | gene rule | PMID
5,10-Methylenetetrahydrofolate:dUMP C-methyltransferase | (6R)-5,10-methylenetetrahydrofolate + dUMP ⇌ dTMP + dihydrofolate(2-) | intracellular | 2.1.1.45 | PMCN06_1227 | -
5,6,7,8-tetrahydrofolate:NAD+ oxidoreductase | H(+) + NADH(2-) + dihydrofolate(2-) ⇌ (6S)-5,6,7,8-tetrahydrofolate + NAD(+) | intracellular | 1.5.1.3 | PMCN06_1478 | -
dihydrofolate:NAD+ oxidoreductase | H(+) + NADH(2-) + folate ⇌ dihydrofolate(2-) + NAD(+) | intracellular | 1.5.1.3 | PMCN06_1478 | -
5,6,7,8-tetrahydrofolate:NADP+ oxidoreductase | H(+) + dihydrofolate(2-) + NADPH ⇌ NADP(+) + (6S)-5,6,7,8-tetrahydrofolate | intracellular | 1.5.1.3 | PMCN06_1478 | -
dihydrofolate:NADP+ oxidoreductase | H(+) + NADPH + folate ⇌ dihydrofolate(2-) + NADP(+) | intracellular | 1.5.1.3 | PMCN06_1478 | -
5-methyltetrahydrofolate:NADP+ oxidoreductase | H(+) + (6R)-5,10-methylenetetrahydrofolate + NADPH ⇌ 5-methyltetrahydrofolate(2-) + NADP(+) | intracellular | 1.5.1.20, 1.7.99.5 | PMCN06_1058 | -
5-methyltetrahydrofolate:NAD+ oxidoreductase | H(+) + NADH(2-) + (6R)-5,10-methylenetetrahydrofolate ⇌ 5-methyltetrahydrofolate(2-) + NAD(+) | intracellular | 1.5.1.20 | PMCN06_1058 | -
5-Methyltetrahydrofolate:L-homocysteine S-methyltransferase | L-methionine zwitterion + (6S)-5,6,7,8-tetrahydrofolate ⇌ homocysteine zwitterion + 5-methyltetrahydrofolate(2-) | intracellular | 2.1.1.13, 2.1.1.14 | PMCN06_0440 | -
5-methyltetrahydrofolate:ferredoxin oxidoreductase | 2 H(+) + 2 reduced ferredoxin + (6R)-5,10-methylenetetrahydrofolate ⇌ 2 oxidized ferredoxin + 5-methyltetrahydrofolate(2-) | intracellular | 1.5.7.1 | PMCN06_1058 | -
5,6,7,8-tetrahydrofolate:NAD+ oxidoreductase | 2 H(+) + 2 NADH(2-) + folate ⇌ (6S)-5,6,7,8-tetrahydrofolate + 2 NAD(+) | intracellular | 1.5.1.3 | PMCN06_1478 | -
5,10-methylenetetrahydrofolate:NAD+ oxidoreductase | (6R)-5,10-methylenetetrahydrofolate + NAD(+) ⇌ NADH(2-) + (6R)-5,10-methenyltetrahydrofolate | intracellular | 1.5.1.15, 1.5.1.5 | PMCN06_1377 | -
R04326 | H2O + N(1)-(5-phospho-D-ribosyl)glycinamide(1-) + (6R)-5,10-methenyltetrahydrofolate ⇌ 2 H(+) + N(2)-formyl-N(1)-(5-phospho-D-ribosyl)glycinamide(2-) + (6S)-5,6,7,8-tetrahydrofolate | intracellular | 2.1.2.2 | PMCN06_0175 or PMCN06_1290 | -
10-Formyltetrahydrofolate:5'-phosphoribosylglycinamide formyltransferase | H(+) + N(2)-formyl-N(1)-(5-phospho-D-ribosyl)glycinamide(2-) + (6S)-5,6,7,8-tetrahydrofolate ⇌ 10-formyltetrahydrofolate(2-) + N(1)-(5-phospho-D-ribosyl)glycinamide(1-) | intracellular | 2.1.2.2 | PMCN06_0175 or PMCN06_1290 or PMCN06_1074 | -
10-Formyltetrahydrofolate:5'-phosphoribosyl-5-amino-4-imidazolecarboxamide formyltransferase | 10-formyltetrahydrofolate(2-) + 5-amino-1-(5-phospho-D-ribosyl)imidazole-4-carboxamide(2-) ⇌ 5-formamido-1-(5-phospho-D-ribosyl)imidazole-4-carboxamide(2-) + (6S)-5,6,7,8-tetrahydrofolate | intracellular | 2.1.2.3 | PMCN06_1074 or PMCN06_0175 or PMCN06_1290 | -
5,10-Methylenetetrahydrofolate:glycine hydroxymethyltransferase | (6R)-5,10-methylenetetrahydrofolate + H2O + glycine ⇌ L-serine + (6S)-5,6,7,8-tetrahydrofolate | intracellular | 2.1.2.1 | PMCN06_1071 | -
10-Formyltetrahydrofolate amidohydrolase | H2O + 10-formyltetrahydrofolate(2-) ⇌ H(+) + formate + (6S)-5,6,7,8-tetrahydrofolate | intracellular | 3.5.1.10 | PMCN06_0951 | -
Formate:tetrahydrofolate ligase (ADP-forming) | ATP + formate + (6S)-5,6,7,8-tetrahydrofolate ⇌ 10-formyltetrahydrofolate(2-) + ADP + phosphate | intracellular | 3.5.4.9, 6.3.4.3 | PMCN06_0175 or PMCN06_1074 or PMCN06_1290 | -
5,10-Methenyltetrahydrofolate 5-hydrolase (decyclizing) | H2O + (6R)-5,10-methenyltetrahydrofolate ⇌ H(+) + 10-formyltetrahydrofolate(2-) | intracellular | 3.5.4.9, 6.3.4.3 | PMCN06_1377 | -
10-Formyltetrahydrofolate:L-methionyl-tRNA N-formyltransferase | (6S)-5,6,7,8-tetrahydrofolate + N-formylmethionyl-tRNA(fMet) ⇌ 10-formyltetrahydrofolate(2-) + Met-tRNA(Met) | intracellular | 2.1.2.9 | PMCN06_1822 | -
5,6,7,8-tetrahydrofolate:NADP+ oxidoreductase | 2 H(+) + 2 NADPH + folate ⇌ 2 NADP(+) + (6S)-5,6,7,8-tetrahydrofolate | intracellular | 1.5.1.3 | PMCN06_1478 | -
5,10-methylenetetrahydrofolate:NADP+ oxidoreductase | (6R)-5,10-methylenetetrahydrofolate + NADP(+) ⇌ (6R)-5,10-methenyltetrahydrofolate + NADPH | intracellular | 1.5.1.5 | PMCN06_1377 | -
5-Formyltetrahydrofolate cyclo-ligase (ADP-forming) | H(+) + ATP + 5-Formyltetrahydrofolate ⇌ H(+) + (6R)-5,10-methenyltetrahydrofolate + ADP + phosphate | intracellular | 6.3.3.2 | PMCN06_2125 | -
5,10-Methylenetetrahydrofolate:D-alanine 2-hydroxymethyltransferase | D-alanine zwitterion + (6R)-5,10-methylenetetrahydrofolate + H2O ⇌ 2-methylserine zwitterion + (6S)-5,6,7,8-tetrahydrofolate | intracellular | 2.1.2.7 | PMCN06_1071 | -
S-aminomethyldihydrolipoylprotein:(6S)-tetrahydrofolate aminomethyltransferase (ammonia-forming) | NH4(+) + dihydrolipoylprotein + (6R)-5,10-methylenetetrahydrofolate ⇌ (6S)-5,6,7,8-tetrahydrofolate + S(8)-aminomethyldihydrolipoylprotein | intracellular | 2.1.2.10 | PMCN06_1071 | -

Genes: PMCN06_0175, PMCN06_1290, PMCN06_1074, PMCN06_1227, PMCN06_1071, PMCN06_0951, PMCN06_1478, PMCN06_1058, PMCN06_1377, PMCN06_2125, PMCN06_1822, PMCN06_0440